bin2_IDBA_re-assembly_contigs.fa_assembly.RAST.mdl (vicru93/Community-scale-metabolic-modelling-in-AD): Arginine and proline metabolism
Organism: an organism or community that the file does not name
19 reactions and 29 genes.
The model file names no subsystems; reactions are grouped by the subsystem or pathway that their identifiers have in BiGG, VMH, KEGG or MetaCyc, so a group may be only a fragment of its pathway.

1. N2-Acetyl-L-ornithine:2-oxoglutarate aminotransferase, EC 2.6.1.11
   2-Oxoglutarate + N-Acetylornithine <-> L-Glutamate + 2-Acetamido-5-oxopentanoate  (cytosol)
   Genes: bin2_IDBA_re-assembly_contigs.fa_assembly.RAST.CDS.833_mRNA and bin2_IDBA_re-assembly_contigs.fa_assembly.RAST.CDS.833

2. ATP:L-glutamate 5-phosphotransferase, EC 2.7.2.11
   ATP + L-Glutamate -> ADP + L-Glutamyl 5-phosphate  (cytosol)
   Genes: bin2_IDBA_re-assembly_contigs.fa_assembly.RAST.CDS.641

3. L-glutamate-5-semialdehyde:NADP+ 5-oxidoreductase (phosphorylating), EC 1.2.1.41
   NADPH + H+ + L-Glutamyl 5-phosphate -> NADP + Phosphate + L-Glutamate5-semialdehyde  (cytosol)
   Genes: bin2_IDBA_re-assembly_contigs.fa_assembly.RAST.CDS.642_mRNA and bin2_IDBA_re-assembly_contigs.fa_assembly.RAST.CDS.642

4. L-glutamate 5-semialdehyde dehydratase (spontaneous)
   L-Glutamate5-semialdehyde -> H2O + H+ + 1-Pyrroline-5-carboxylate  (cytosol)

5. L-Proline:NADP+ 5-oxidoreductase, EC 1.5.1.2
   NADP + L-Proline <-> NADPH + 2 H+ + 1-Pyrroline-5-carboxylate  (cytosol)
   Genes: bin2_IDBA_re-assembly_contigs.fa_assembly.RAST.CDS.1640 and bin2_IDBA_re-assembly_contigs.fa_assembly.RAST.CDS.1640_mRNA

6. L-Proline:NAD+ 5-oxidoreductase, EC 1.5.1.2
   NAD + L-Proline <-> NADH + 2 H+ + 1-Pyrroline-5-carboxylate  (cytosol)
   Genes: bin2_IDBA_re-assembly_contigs.fa_assembly.RAST.CDS.1640 and bin2_IDBA_re-assembly_contigs.fa_assembly.RAST.CDS.1640_mRNA

7. Acetyl-CoA:L-glutamate N-acetyltransferase, EC 2.3.1.1
   Acetyl-CoA + L-Glutamate -> CoA + H+ + N-Acetyl-L-glutamate  (cytosol)
   Genes: (bin2_IDBA_re-assembly_contigs.fa_assembly.RAST.CDS.2773 and bin2_IDBA_re-assembly_contigs.fa_assembly.RAST.CDS.835) or (bin2_IDBA_re-assembly_contigs.fa_assembly.RAST.CDS.951 and bin2_IDBA_re-assembly_contigs.fa_assembly.RAST.CDS.951_mRNA)

8. N2-Acetyl-L-ornithine:L-glutamate N-acetyltransferase, EC 2.3.1.35
   L-Glutamate + N-Acetylornithine <-> Ornithine + N-Acetyl-L-glutamate  (cytosol)
   Genes: bin2_IDBA_re-assembly_contigs.fa_assembly.RAST.CDS.2773 and bin2_IDBA_re-assembly_contigs.fa_assembly.RAST.CDS.835

9. L-ornithine carboxy-lyase (putrescine-forming), EC 4.1.1.17
   Ornithine + H+ -> CO2 + Putrescine  (cytosol)
   Genes: bin2_IDBA_re-assembly_contigs.fa_assembly.RAST.CDS.1488 and bin2_IDBA_re-assembly_contigs.fa_assembly.RAST.CDS.1488_mRNA

10. N2-Acetyl-L-ornithine amidohydrolase, EC 3.5.1.14, 3.5.1.16
   H2O + N-Acetylornithine <-> Acetate + Ornithine  (cytosol)
   Genes: bin2_IDBA_re-assembly_contigs.fa_assembly.RAST.CDS.2410 and bin2_IDBA_re-assembly_contigs.fa_assembly.RAST.CDS.2410_mRNA

11. N-acetyl-L-citrulline amidohydrolase, EC 3.5.1.16
   H2O + N-Acetyl-L-citrulline <-> Acetate + Citrulline  (cytosol)
   Genes: bin2_IDBA_re-assembly_contigs.fa_assembly.RAST.CDS.2410 and bin2_IDBA_re-assembly_contigs.fa_assembly.RAST.CDS.2410_mRNA

12. Carbamoyl-phosphate:L-ornithine carbamoyltransferase, EC 2.1.3.3
   Ornithine + Carbamoylphosphate -> Phosphate + H+ + Citrulline  (cytosol)
   Genes: bin2_IDBA_re-assembly_contigs.fa_assembly.RAST.CDS.1548 and bin2_IDBA_re-assembly_contigs.fa_assembly.RAST.CDS.1548_mRNA

13. ATP:N-acetyl-L-glutamate 5-phosphotransferase, EC 2.7.2.8
   ATP + N-Acetyl-L-glutamate <-> ADP + n-acetylglutamyl-phosphate  (cytosol)
   Genes: bin2_IDBA_re-assembly_contigs.fa_assembly.RAST.CDS.834 and bin2_IDBA_re-assembly_contigs.fa_assembly.RAST.CDS.834_mRNA

14. N-acetyl-L-glutamate-5-semialdehyde:NADP+ 5-oxidoreductase (phosphrylating), EC 1.2.1.38
   NADPH + H+ + n-acetylglutamyl-phosphate -> NADP + Phosphate + 2-Acetamido-5-oxopentanoate  (cytosol)
   Genes: bin2_IDBA_re-assembly_contigs.fa_assembly.RAST.CDS.955_mRNA and bin2_IDBA_re-assembly_contigs.fa_assembly.RAST.CDS.955

15. 4-Guanidinobutanamide amidohydrolase, EC 3.5.1.4
   H2O + 4-Guanidinobutanamide -> NH3 + 4-Guanidinobutanoate  (cytosol)
   Genes: bin2_IDBA_re-assembly_contigs.fa_assembly.RAST.CDS.2363 and bin2_IDBA_re-assembly_contigs.fa_assembly.RAST.CDS.2363_mRNA

16. L-arginine carboxy-lyase (agmatine-forming), EC 4.1.1.19
   L-Arginine + H+ -> CO2 + Agmatine  (cytosol)
   Genes: bin2_IDBA_re-assembly_contigs.fa_assembly.RAST.CDS.1485 and bin2_IDBA_re-assembly_contigs.fa_assembly.RAST.CDS.1485_mRNA

17. Agmatine amidinohydrolase, EC 3.5.3.11
   H2O + Agmatine -> Urea + Putrescine  (cytosol)
   Genes: bin2_IDBA_re-assembly_contigs.fa_assembly.RAST.CDS.1486 and bin2_IDBA_re-assembly_contigs.fa_assembly.RAST.CDS.1486_mRNA

18. rxn05129
   Phosphocreatine -> Phosphate + Creatinine  (cytosol)

19. Creatinine iminohydrolase, EC 3.5.4.1, 3.5.4.21
   H2O + H+ + Creatinine <-> NH3 + N-Methylhydantoin  (cytosol)
   Genes: bin2_IDBA_re-assembly_contigs.fa_assembly.RAST.CDS.569_mRNA and bin2_IDBA_re-assembly_contigs.fa_assembly.RAST.CDS.569